Pathway: Quorum sensing - Bacillus cereus F837/76
KEGG pathway bcf02024
Organism: Bacillus cereus F837/76 (Prokaryotes > Bacteria > Bacilli > Bacillus)
The steps and any description are KEGG's general ones. This genome's genes are matched to them by orthology.
Class: Cellular Processes > Cellular community - prokaryotes

Quorum sensing (QS) is a regulatory system that allows bacteria to share information about cell density and adjust gene expression accordingly. All QS bacteria produce and release chemical signal molecules called autoinducers (AIs) that increase in concentration as a function of cell density. The most commonly studied AIs belong to one of the following three categories: acylated homoserine lactones, also referred to as AI-1, used by Gram-negative bacteria; peptide signals, used by Gram-positive bacteria; and AI-2, used by both Gram-negative and Gram-positive bacteria. QS can be divided into at least 4 steps: production of AIs by the bacterial cell; release of AIs, either actively or passively, into the surrounding environment; recognition of AIs by specific receptors; and leading to changes in gene regulation once they exceed a threshold concentration. The processes controlled by QS include virulence, competence, conjugation, antibiotic production, motility, sporulation, and biofilm formation.

## Interactions and regulation (reference wiring, genes placed by orthology)
bcf_14680 [agrC] activates bcf_14685 [agrA] by phosphorylation.
bcf_14685 [agrA] induces expression of bcf_14685 [agrA] and bcf_14680 [agrC].
bcf_14685 [agrA] induces expression of bcf_22185 [blpA]/bcf_25800 [blpA] and bcf_22180 [blpB]/bcf_25795 [blpB].
bcf_24050 [luxS] is linked to R-THMF (relation type not given).
R-THMF is linked to bcf_14530 [lsrR] (relation type not given).
bcf_14530 [lsrR] represses expression of bcf_14525 [lsrA], bcf_14510 [lsrB], bcf_14520 [lsrC], bcf_14515 [lsrD], bcf_14545 [lsrF], bcf_14535 [lsrK] and bcf_14530 [lsrR].
bcf_26790 [spo0F] activates bcf_20735 [spo0A] by phosphorylation.
bcf_22095 [spo0B] activates bcf_20735 [spo0A] by phosphorylation.
bcf_26855 [papR] is linked to bcf_26860 [plcR] via PapR peptide.
bcf_26860 [plcR] induces expression of bcf_26860 [plcR], bcf_26855 [papR], bcf_03465 [plc], bcf_15280 [hblAB] group (bcf_15280 [hblAB], bcf_15285 [hblAB], bcf_15295 [hblC], bcf_15290 [hblD]), bcf_09260 [nheA] and bcf_25305 [nprB].

## Genes
bcf_03465: Broad-substrate range phospholipase C [K01114; EC 3.1.4.3]
bcf_06205: Anthranilate synthase, aminase component [K01657; EC 4.1.3.27]
bcf_06210: Anthranilate synthase, amidotransferase component [K01658; EC 4.1.3.27]
bcf_05510: Long-chain-fatty-acid--CoA ligase [K01897; EC 6.2.1.3]
bcf_22650: Long-chain-fatty-acid--CoA ligase [K01897; EC 6.2.1.3]
bcf_09520: Branched-chain amino acid transport ATP-binding protein LivG [K01995]
bcf_09525: Branched-chain amino acid transport ATP-binding protein LivF [K01996]
bcf_09530: High-affinity branched-chain amino acid transport system permease protein LivH [K01997]
bcf_09535: Branched-chain amino acid transport system permease protein LivM [K01998]
bcf_09515: Branched-chain amino acid ABC transporter, amino acid-binding protein [K01999]
bcf_01115: putative peptide transport system ATP-binding protein [K02031]
bcf_01320: Oligopeptide transport ATP-binding protein OppD [K02031]
bcf_03390: Oligopeptide transport ATP-binding protein OppD [K02031]
bcf_22515: Oligopeptide transport ATP-binding protein OppD [K02031]
bcf_01120: Oligopeptide transport ATP-binding protein OppF [K02032]
bcf_01325: Oligopeptide transport ATP-binding protein OppF [K02032]
bcf_03385: Oligopeptide transport ATP-binding protein OppF [K02032]
bcf_22520: Oligopeptide transport ATP-binding protein OppF [K02032]
bcf_01105: oligopeptide ABC transporter, permease protein [K02033]
bcf_01310: putative peptide transport system integral membrane protein [K02033]
bcf_03380: Oligopeptide transport system permease protein OppB [K02033]
bcf_04185: Oligopeptide transport system permease protein OppB [K02033]
bcf_11905: Oligopeptide transport system permease protein OppB [K02033]
bcf_22510: Dipeptide transport system permease protein DppB [K02033]
bcf_01110: Oligopeptide transport system permease protein OppC [K02034]
bcf_01315: Oligopeptide transport system permease protein OppC [K02034]
bcf_03375: Oligopeptide transport system permease protein OppC [K02034]
bcf_04190: Oligopeptide transport system permease protein OppC [K02034]
bcf_11370: oligopeptide transport system, permease component [K02034]
bcf_11910: Oligopeptide transport system permease protein OppC [K02034]
bcf_22505: Dipeptide transport system permease protein DppC [K02034]
bcf_01160: Oligopeptide ABC transporter, periplasmic oligopeptide-binding protein OppA [K02035]
bcf_01305: Oligopeptide ABC transporter, periplasmic oligopeptide-binding protein OppA [K02035]
bcf_03370: Oligopeptide ABC transporter, periplasmic oligopeptide-binding protein OppA [K02035]
bcf_05965: Oligopeptide ABC transporter, periplasmic oligopeptide-binding protein OppA [K02035]
bcf_22500: Bacterial extracellular solute-binding protein, family 5 [K02035]
bcf_26790: Sporulation initiation phosphotransferase (Spo0F) [K02490]
bcf_04545: Protein export cytoplasm protein SecA ATPase RNA helicase [K03070; EC 7.4.2.8]
bcf_25955: Protein export cytoplasm protein SecA ATPase RNA helicase [K03070; EC 7.4.2.8]
bcf_00600: preprotein translocase subunit SecE [K03073]
bcf_25585: preprotein translocase subunit SecG [K03075]
bcf_19090: Signal recognition particle, subunit Ffh [K03106; EC 3.6.5.4]
bcf_19100: fused signal recognition particle receptor [K03110]
bcf_21960: preprotein translocase subunit YajC [K03210]
bcf_17315: response regulator aspartate phosphatase C [K06361; EC 3.1.-.-]
bcf_22095: stage 0 sporulation protein B (sporulation initiation phosphotransferase) [K06375; EC 2.7.-.-]
bcf_24050: S-ribosylhomocysteine lyase [K07173; EC 4.4.1.21]
bcf_20735: Stage 0 sporulation two-component response regulator (Spo0A) [K07699]
bcf_14680: putative histidine kinase [K07706; EC 2.7.13.3]
bcf_14685: Response regulator of the competence regulon ComE [K07707]
bcf_14545: Autoinducer 2 (AI-2) aldolase LsrF [K08321; EC 2.3.1.245]
bcf_25305: neutral peptidase B [K08777; EC 3.4.24.-]
bcf_17065: putative membrane-spanning protein [K09936]
bcf_14510: Autoinducer 2 (AI-2) ABC transport system, periplasmic AI-2 binding protein LsrB [K10555]
bcf_14520: Autoinducer 2 (AI-2) ABC transport system, membrane channel protein LsrC [K10556]
bcf_14515: Autoinducer 2 (AI-2) ABC transport system, membrane channel protein LsrD [K10557]
bcf_14525: Autoinducer 2 (AI-2) ABC transport system, fused AI2 transporter subunits and ATP-binding component [K10558]
bcf_05955: Oligopeptide transport ATP-binding protein OppF [K10823]
bcf_16330: thiol-activated cytolysin [K11031]
bcf_09260: non-hemolytic enterotoxin A [K11033]
bcf_15280: hemolysin BL binding component [K11035]
bcf_15285: hemolysin BL binding component [K11035]
bcf_15295: hemolysin BL lytic component L2 [K11036]
bcf_15290: hemolysin BL lytic component L1 [K11037]
bcf_14535: Autoinducer 2 (AI-2) kinase LsrK [K11216; EC 2.7.1.189]
bcf_14530: lsr operon transcriptional repressor [K11531]
bcf_20445: Diaminohydroxyphosphoribosylaminopyrimidine deaminase [K11752; EC 3.5.4.26, 1.1.1.193]
bcf_21935: SecD/SecF fusion protein [K12257]
bcf_17080: N-acyl homoserine lactone hydrolase [K13075; EC 3.1.1.81]
bcf_02920: Two-component response regulator, malate [K14983]
bcf_01125: Oligopeptide ABC transporter, periplasmic oligopeptide-binding protein OppA [K15580]
bcf_01155: Oligopeptide ABC transporter, periplasmic oligopeptide-binding protein OppA [K15580]
bcf_05935: Oligopeptide ABC transporter, periplasmic oligopeptide-binding protein OppA [K15580]
bcf_08965: Oligopeptide ABC transporter, periplasmic oligopeptide-binding protein OppA [K15580]
bcf_09170: Oligopeptide ABC transporter, periplasmic oligopeptide-binding protein OppA [K15580]
bcf_10005: Oligopeptide ABC transporter, periplasmic oligopeptide-binding protein OppA [K15580]
bcf_13935: Oligopeptide ABC transporter, periplasmic oligopeptide-binding protein OppA [K15580]
bcf_17765: Oligopeptide ABC transporter, periplasmic oligopeptide-binding protein OppA [K15580]
bcf_17770: Oligopeptide ABC transporter, periplasmic oligopeptide-binding protein OppA [K15580]
bcf_17775: Oligopeptide ABC transporter, periplasmic oligopeptide-binding protein OppA [K15580]
bcf_05940: Oligopeptide transport system permease protein OppB [K15581]
bcf_05945: Oligopeptide transport system permease protein OppC [K15582]
bcf_05950: Oligopeptide transport ATP-binding protein OppD [K15583]
bcf_22185: Hypothetical protein [K20344]
bcf_25800: Hypothetical protein [K20344]
bcf_22180: HlyD family secretion protein [K20345]
bcf_25795: HlyD family secretion protein [K20345]
bcf_26855: regulatory peptide PapR [K20390]
bcf_26860: HTH-type transcriptional regulator, pleiotropic regulator of extracellular virulence genes [K20391]
bcf_03065: regulatory peptide NprX [K20481]
